One subsystem of ER (cumbof/muODE), a genome-scale metabolic model of an organism or community that the file does not name: 8 reactions and 7 genes.

- ATP + L-Aspartate <=> ADP + 4-Phospho-L-aspartate in the cytosol. ATP:L-aspartate 4-phosphotransferase (EC 2.7.2.4), encoded by CP001107_1_2474.
- Phosphate + NADP + L-Aspartate4-semialdehyde <=> H+ + NADPH + 4-Phospho-L-aspartate in the cytosol. L-Aspartate-4-semialdehyde:NADP+ oxidoreductase (phosphorylating) (EC 1.2.1.11), encoded by CP001107_1_1911.
- Pyruvate + L-Aspartate4-semialdehyde => H2O + H+ + (2S,4S)-4-Hydroxy-2,3,4,5-tetrahydrodipicolinate in the cytosol. L-Aspartate-4-semialdehyde hydro-lyase (adding pyruvate and cyclizing) (EC 4.3.3.7), encoded by CP001107_1_1288 or CP001107_1_2241.
- H+ + NADH + (2S,4S)-4-Hydroxy-2,3,4,5-tetrahydrodipicolinate => H2O + NAD + tetrahydrodipicolinate in the cytosol. 2,3,4,5-Tetrahydrodipicolinate:NAD+ oxidoreductase (EC 1.17.1.8), encoded by CP001107_1_2240.
- 2-Oxoglutarate + LL-2,6-Diaminopimelate <=> H2O + H+ + L-Glutamate + tetrahydrodipicolinate in the cytosol. LL-2,6-diaminoheptanedioate:2-oxoglutarate aminotransferase (EC 2.6.1.83), encoded by CP001107_1_2246.
- H+ + NADPH + (2S,4S)-4-Hydroxy-2,3,4,5-tetrahydrodipicolinate => H2O + NADP + tetrahydrodipicolinate in the cytosol. 2,3,4,5-Tetrahydrodipicolinate:NADP+ oxidoreductase (EC 1.17.1.8), encoded by CP001107_1_2240.
- LL-2,6-Diaminopimelate <=> meso-2,6-Diaminopimelate in the cytosol. LL-2,6-Diaminoheptanedioate 2-epimerase (EC 5.1.1.7), encoded by CP001107_1_1286.
- H+ + meso-2,6-Diaminopimelate => CO2 + L-Lysine in the cytosol. meso-2,6-diaminoheptanedioate carboxy-lyase (L-lysine-forming) (EC 4.1.1.20), no gene assigned.

Subsystem: L-lysine biosynthesis VI